One subsystem of KBase model GCF_000024725.1, a genome-scale metabolic model of Nitrosococcus halophilus Nc 4: 6 reactions and 7 genes.
The model file names no subsystems; reactions are grouped by the subsystem or pathway that their identifiers have in BiGG, VMH, KEGG or MetaCyc, so a group may be only a fragment of its pathway.

reaction | equation | compartment | EC | gene rule | PMID
(S)-3-Hydroxybutanoyl-CoA:NAD+ oxidoreductase | NAD + (S)-3-Hydroxybutyryl-CoA <=> NADH + H+ + Acetoacetyl-CoA | cytosol | 1.1.1.211, 1.1.1.35 | NHAL_RS10110 and NHAL_RS12085 | -
Acetyl-CoA:acetyl-CoA C-acetyltransferase | 2 Acetyl-CoA <=> CoA + Acetoacetyl-CoA | cytosol | 2.3.1.9 | (NHAL_RS12090 and NHAL_RS10105 and NHAL_RS12170) or (NHAL_RS12090 and NHAL_RS10105 and NHAL_RS12170) | -
acyl-CoA dehydrogenase (octanoyl-CoA) | NADH + H+ + (2E)-Octenoyl-CoA => NAD + Octanoyl-CoA | cytosol | - | NHAL_RS10100 | -
acyl-CoA dehydrogenase (tetradecanoyl-CoA) | NADH + H+ + (2E)-Tetradecenoyl-CoA => NAD + Myristoyl-CoA | cytosol | - | NHAL_RS10100 | -
(S)-3-Hydroxybutanoyl-CoA 3-epimerase | (S)-3-Hydroxybutyryl-CoA <=> (R)-3-Hydroxybutanoyl-CoA | cytosol | 5.1.2.3 | NHAL_RS10110 and NHAL_RS12085 | -
(S)-3-Hydroxybutanoyl-CoA hydro-lyase | (S)-3-Hydroxybutyryl-CoA <=> H2O + Crotonyl-CoA | cytosol | 4.2.1.-, 4.2.1.17, 4.2.1.55 | NHAL_RS10110 and NHAL_RS00950 and NHAL_RS12085 | -

Genes: NHAL_RS10110, NHAL_RS12085, NHAL_RS12090, NHAL_RS10105, NHAL_RS12170, NHAL_RS10100, NHAL_RS00950

Subsystem: Fatty Acid Degradation